# Butanoate metabolism - Solibacillus silvestris DSM 12223
KEGG pathway ssil00650
Organism: Solibacillus silvestris DSM 12223 (Prokaryotes > Bacteria > Bacilli > Solibacillus)
Genes are placed on KEGG's reference pathway by orthology. The organism may not use every step.
Class: Metabolism > Carbohydrate metabolism

Ketone body biosynthesis, acetyl-CoA => acetoacetate/3-hydroxybutyrate/acetone (module M00088, partly present):
1. Acetyl-CoA <=> Acetoacetyl-CoA. 2 Acetyl-CoA <=> CoA + Acetoacetyl-CoA (R00238, EC 2.3.1.9). Catalysed by acetyl-CoA C-acetyltransferase: SOLI23_01395, SOLI23_04575, SOLI23_05460, SOLI23_09585, SOLI23_13785.
2. Acetoacetyl-CoA + Acetyl-CoA => (S)-3-Hydroxy-3-methylglutaryl-CoA. Reaction R01978. No gene is listed for this step.
3. (S)-3-Hydroxy-3-methylglutaryl-CoA => Acetoacetate + Acetyl-CoA. (S)-3-Hydroxy-3-methylglutaryl-CoA <=> Acetyl-CoA + Acetoacetate (R01360, EC 4.1.3.4). Catalysed by hydroxymethylglutaryl-CoA lyase: SOLI23_18390.
4. Acetoacetate <=> (R)-3-Hydroxybutanoate. (R)-3-Hydroxybutanoate + NAD+ <=> Acetoacetate + NADH + H+ (R01361, EC 1.1.1.30). Catalysed by 3-hydroxybutyrate dehydrogenase: SOLI23_06385, SOLI23_14325.
5. From the product of step 3: Acetoacetate => Acetone. Reaction R01366. No gene is listed for this step.

Further reactions:
* Succinate semialdehyde => Succinate. Succinate semialdehyde + NAD+ + H2O <=> Succinate + NADH + H+ (R00713, EC 1.2.1.16). Catalysed by succinate-semialdehyde dehydrogenase / glutarate-semialdehyde dehydrogenase: gabD (SOLI23_13690).
* Succinate semialdehyde => Succinate. Succinate semialdehyde + NADP+ + H2O <=> Succinate + NADPH + H+ (R00714, EC 1.2.1.16, 1.2.1.79). Catalysed by succinate-semialdehyde dehydrogenase / glutarate-semialdehyde dehydrogenase: gabD.
* Acetoacetate <=> Acetoacetyl-CoA. Succinyl-CoA + Acetoacetate <=> Succinate + Acetoacetyl-CoA (R00410, EC 2.8.3.5). Catalysed by 3-oxoacid CoA-transferase subunit A: SOLI23_00685, SOLI23_06400, SOLI23_14090; 3-oxoacid CoA-transferase subunit B: SOLI23_00690, SOLI23_06395, SOLI23_14085.
* Succinate <=> Fumarate. Quinone + Succinate <=> Hydroquinone + Fumarate (R02164, EC 1.3.5.1). Catalysed by succinate dehydrogenase flavoprotein subunit: sdhA (SOLI23_12000); succinate dehydrogenase iron-sulfur subunit: sdhB (SOLI23_11995); succinate dehydrogenase cytochrome b subunit: SOLI23_12005.
* Pyruvate => (S)-2-Acetolactate. (S)-2-Acetolactate + CO2 <=> 2 Pyruvate (R00226, EC 2.2.1.6). Catalysed by acetolactate synthase I/II/III large subunit: SOLI23_06630, SOLI23_08505; acetolactate synthase I/III small subunit: SOLI23_08500.
* (R)-Acetoin <=> (R,R)-Butane-2,3-diol. (R,R)-Butane-2,3-diol + NAD+ <=> (R)-Acetoin + NADH + H+ (R02946, EC 1.1.1.4). Catalysed by meso-butanediol dehydrogenase / (S,S)-butanediol dehydrogenase / diacetyl reductase: SOLI23_01065.
* Diacetyl => (R)-Acetoin. (R)-Acetoin + NAD+ <=> Diacetyl + NADH + H+ (R02855, EC 1.1.1.303). Catalysed by meso-butanediol dehydrogenase / (S,S)-butanediol dehydrogenase / diacetyl reductase: SOLI23_01065.
* Diacetyl => (S)-Acetoin. Diacetyl + NADH + H+ <=> (S)-Acetoin + NAD+ (R09078, EC 1.1.1.304). Catalysed by meso-butanediol dehydrogenase / (S,S)-butanediol dehydrogenase / diacetyl reductase: SOLI23_01065.
* (S)-Acetoin <=> (S,S)-Butane-2,3-diol. (S,S)-Butane-2,3-diol + NAD+ <=> (S)-Acetoin + NADH + H+ (R03707, EC 1.1.1.76). Catalysed by meso-butanediol dehydrogenase / (S,S)-butanediol dehydrogenase / diacetyl reductase: SOLI23_01065.
* Pyruvate => Acetyl-CoA. 2 Reduced ferredoxin + Acetyl-CoA + CO2 + 2 H+ <=> 2 Oxidized ferredoxin + Pyruvate + CoA (R01196, EC 1.2.7.11). Catalysed by 2-oxoglutarate/2-oxoacid ferredoxin oxidoreductase subunit alpha: SOLI23_04105; 2-oxoglutarate/2-oxoacid ferredoxin oxidoreductase subunit beta: SOLI23_04110.
* Butanal => Butanoyl-CoA. Butanal + CoA + NAD+ <=> Butanoyl-CoA + NADH + H+ (R01172, EC 1.2.1.10, 1.2.1.87). Catalysed by acetaldehyde/propanal dehydrogenase: SOLI23_18500, SOLI23_19600.
* Butanoyl-CoA => Crotonoyl-CoA. Butanoyl-CoA + FAD <=> FADH2 + Crotonoyl-CoA (R01175, EC 1.3.8.1). Catalysed by butyryl-CoA dehydrogenase: SOLI23_01410.
* Crotonoyl-CoA <=> (S)-3-Hydroxybutanoyl-CoA. (S)-3-Hydroxybutanoyl-CoA <=> Crotonoyl-CoA + H2O (R03026, EC 4.2.1.150). Catalysed by short-chain-enoyl-CoA hydratase: SOLI23_05515, SOLI23_13795, SOLI23_15075, SOLI23_18380.
* (S)-3-Hydroxybutanoyl-CoA <=> Acetoacetyl-CoA. (S)-3-Hydroxybutanoyl-CoA + NAD+ <=> Acetoacetyl-CoA + NADH + H+ (R01975, EC 1.1.1.35). Catalysed by 3-hydroxyacyl-CoA dehydrogenase: SOLI23_13325.
* (S)-3-Hydroxybutanoyl-CoA <=> Acetoacetyl-CoA. (S)-3-Hydroxybutanoyl-CoA + NADP+ <=> Acetoacetyl-CoA + NADPH + H+ (R01976, EC 1.1.1.157). Catalysed by 3-hydroxybutyryl-CoA dehydrogenase: SOLI23_01400, SOLI23_08565, SOLI23_13790.
* Succinyl-CoA <=> Succinate. Succinyl-CoA + Acetate <=> Acetyl-CoA + Succinate (R10343, EC 2.8.3.18). Catalysed by succinyl-CoA:acetate CoA-transferase: SOLI23_07680, SOLI23_16820.
* meso-2,3-Butanediol <=> (R)-Acetoin. meso-2,3-Butanediol + NAD+ <=> (R)-Acetoin + NADH + H+ (R10505, EC 1.1.1.-). Catalysed by meso-butanediol dehydrogenase / (S,S)-butanediol dehydrogenase / diacetyl reductase: SOLI23_01065.
